AGORA2 Lactobacillus gasseri ATCC 33323: Thiamine metabolism
Organism: Lactobacillus gasseri ATCC 33323
6 reactions and 5 genes.
Reactions are grouped by the subsystem they have in other AGORA2 strains.

1. phosphomethylpyrimidine kinase (PMPK), EC 2.7.4.7
   4-Amino-2-methyl-5-phosphomethylpyrimidine + ATP → 2-Methyl-4-amino-5-hydroxymethylpyrimidine diphosphate + ADP  (cytoplasm)
   Genes: 324831.13.1709_18.peg
   MetaNetX MNXR69768

2. tRNA uracil 4-sulfurtransferase (THII)
   Adenylyl-[ThiS protein] + S-sulfanylcysteine-[IscS protein] + NADPH ⇌ AMP + HS-[IscS protein] + NADP+ + Thiocarboxy-[ThiS protein]  (cytoplasm)
   Genes: 324831.13.1214_15.peg

3. thiazole phosphate synthesis (THZPSN)
   ATP + L-cysteine + 1-deoxy-D-xylulose 5-phosphate + L-tyrosine → 4-Hydroxy-benzyl alcohol + 4-Methyl-5-(2-phosphoethyl)-thiazole + L-alanine + AMP + CO2 + H2O + H+ + Diphosphate  (cytoplasm)
   Genes: 324831.17.peg.1219 or 324831.17.peg.1187
   MetaNetX MNXR69971

4. Thiamin Pyrophosphokinase (Ec 2.7.6.2) (TMDPK)
   ATP + Thiamin → AMP + H+ + Thiamine diphosphate  (cytoplasm)
   Genes: 324831.17.peg.757
   KEGG R00619; MetaNetX MNXR104886

5. thiamine kinase (TMK), EC 2.7.1.89
   ATP + Thiamin → ADP + H+ + Thiamin monophosphate  (cytoplasm)

6. thiamine-phosphate kinase (TMPK), EC 2.7.4.16
   ATP + Thiamin monophosphate → ADP + Thiamine diphosphate  (cytoplasm)

Genes: 324831.13.1709_18.peg, 324831.13.1214_15.peg, 324831.17.peg.1219, 324831.17.peg.1187, 324831.17.peg.757